# Biosynthesis of secondary metabolites - Methanosarcina sp. 795
KEGG pathway metw01110
Organism: Methanosarcina sp. 795 (Prokaryotes > Archaea > Methanobacteriota > Methanosarcina)
Projected from a reference pathway through KEGG orthologs, so not all of it need apply to this organism.
Only part of this genome's gene assignments is listed here.
Class: Pathway map

## Valine/isoleucine biosynthesis, pyruvate => valine / 2-oxobutanoate => isoleucine (module M00019, complete in this genome)
(1) Pyruvate <=> (S)-2-Acetolactate. (S)-2-Acetolactate + CO2 <=> 2 Pyruvate (R00226, EC 2.2.1.6). Catalysed by acetolactate synthase I/II/III large subunit: AAY43_09345.
(2) (S)-2-Acetolactate <=> 3-Hydroxy-3-methyl-2-oxobutanoic acid. Reaction R05071.
(3) 3-Hydroxy-3-methyl-2-oxobutanoic acid <=> (R)-2,3-Dihydroxy-3-methylbutanoate. Reaction R04440.
(4) (R)-2,3-Dihydroxy-3-methylbutanoate <=> 3-Methyl-2-oxobutanoic acid. (R)-2,3-Dihydroxy-3-methylbutanoate <=> 3-Methyl-2-oxobutanoic acid + H2O (R04441, EC 4.2.1.9). Catalysed by dihydroxy-acid dehydratase: AAY43_07060.
(5) 3-Methyl-2-oxobutanoic acid <=> L-Valine. L-Valine + 2-Oxoglutarate <=> 3-Methyl-2-oxobutanoic acid + L-Glutamate (R01214, EC 2.6.1.42). Catalysed by branched-chain amino acid aminotransferase: AAY43_01975.
(6) New starting compound: 2-Oxobutanoate <=> (S)-2-Aceto-2-hydroxybutanoate. Pyruvate + 2-Oxobutanoate <=> (S)-2-Aceto-2-hydroxybutanoate + CO2 (R08648, EC 2.2.1.6). Catalysed by acetolactate synthase I/II/III large subunit: AAY43_09345.
(7) (S)-2-Aceto-2-hydroxybutanoate <=> (R)-3-Hydroxy-3-methyl-2-oxopentanoate. Reaction R05069.
(8) (R)-3-Hydroxy-3-methyl-2-oxopentanoate <=> (R)-2,3-Dihydroxy-3-methylpentanoate. Reaction R05068.
(9) (R)-2,3-Dihydroxy-3-methylpentanoate <=> (S)-3-Methyl-2-oxopentanoic acid. (R)-2,3-Dihydroxy-3-methylpentanoate <=> (S)-3-Methyl-2-oxopentanoic acid + H2O (R05070, EC 4.2.1.9). Catalysed by dihydroxy-acid dehydratase: AAY43_07060.
(10) (S)-3-Methyl-2-oxopentanoic acid <=> L-Isoleucine. L-Isoleucine + 2-Oxoglutarate <=> (S)-3-Methyl-2-oxopentanoic acid + L-Glutamate (R02199, EC 2.6.1.42). Catalysed by branched-chain amino acid aminotransferase: AAY43_01975.

## Tryptophan biosynthesis, chorismate => tryptophan (module M00023, complete in this genome)
(1) Chorismate <=> Anthranilate. Chorismate + Ammonia <=> Anthranilate + Pyruvate + H2O (R00985, EC 4.1.3.27). Catalysed by anthranilate synthase component I: AAY43_11050; anthranilate synthase component II: AAY43_11055. Alternatively: Chorismate + L-Glutamine <=> Anthranilate + Pyruvate + L-Glutamate (R00986, EC 4.1.3.27). Catalysed by anthranilate synthase component I: AAY43_11050; anthranilate synthase component II: AAY43_11055.
(2) Anthranilate <=> N-(5-Phospho-D-ribosyl)anthranilate. Reaction R01073.
(3) N-(5-Phospho-D-ribosyl)anthranilate <=> 1-(2-Carboxyphenylamino)-1-deoxy-D-ribulose 5-phosphate. Reaction R03509.
(4) 1-(2-Carboxyphenylamino)-1-deoxy-D-ribulose 5-phosphate <=> Indoleglycerol phosphate. 1-(2-Carboxyphenylamino)-1-deoxy-D-ribulose 5-phosphate <=> Indoleglycerol phosphate + CO2 + H2O (R03508, EC 4.1.1.48). Catalysed by indole-3-glycerol phosphate synthase: AAY43_11025.
(5) Indoleglycerol phosphate <=> L-Tryptophan. Reaction R02722.

## C10-C20 isoprenoid biosynthesis, bacteria (module M00364, complete in this genome)
(1) Dimethylallyl diphosphate + Isopentenyl diphosphate <=> Geranyl diphosphate. Dimethylallyl diphosphate + Isopentenyl diphosphate <=> Diphosphate + Geranyl diphosphate (R01658, EC 2.5.1.1). Catalysed by geranylgeranyl diphosphate synthase, type I: AAY43_04680.
(2) Geranyl diphosphate + Isopentenyl diphosphate <=> trans,trans-Farnesyl diphosphate. Geranyl diphosphate + Isopentenyl diphosphate <=> Diphosphate + trans,trans-Farnesyl diphosphate (R02003, EC 2.5.1.10). Catalysed by geranylgeranyl diphosphate synthase, type I: AAY43_04680.
(3) trans,trans-Farnesyl diphosphate + Isopentenyl diphosphate <=> Geranylgeranyl diphosphate. trans,trans-Farnesyl diphosphate + Isopentenyl diphosphate <=> Diphosphate + Geranylgeranyl diphosphate (R02061, EC 2.5.1.29). Catalysed by geranylgeranyl diphosphate synthase, type I: AAY43_04680.

## Further reactions
  2,3-Dimethyl-5-phytylquinol <=> gamma-Tocopherol (R07502, EC 5.5.1.24). Catalysed by tocopherol cyclase: AAY43_11740.
  2-Methyl-6-phytylquinol <=> delta-Tocopherol (R07503, EC 5.5.1.24). Catalysed by tocopherol cyclase: AAY43_11740.
  6-Geranylgeranyl-2,3-dimethylbenzene-1,4-diol <=> gamma-Tocotrienol. gamma-Tocotrienol <=> 6-Geranylgeranyl-2,3-dimethylbenzene-1,4-diol (R10624, EC 5.5.1.24). Catalysed by tocopherol cyclase: AAY43_11740.
  6-Geranylgeranyl-2-methylbenzene-1,4-diol <=> delta-Tocotrienol. delta-Tocotrienol <=> 6-Geranylgeranyl-2-methylbenzene-1,4-diol (R10623, EC 5.5.1.24). Catalysed by tocopherol cyclase: AAY43_11740.
  Acetyl-CoA <=> Acetoacetyl-CoA. 2 Acetyl-CoA <=> CoA + Acetoacetyl-CoA (R00238, EC 2.3.1.9). Catalysed by acetyl-CoA C-acetyltransferase: AAY43_01295.
  Isopentenyl phosphate <=> Isopentenyl diphosphate. ATP + Isopentenyl phosphate <=> ADP + Isopentenyl diphosphate (R10093, EC 2.7.4.26). Catalysed by isopentenyl phosphate kinase: AAY43_04665.
  Isopentenyl diphosphate <=> Dimethylallyl diphosphate (R01123, EC 5.3.3.2). Catalysed by isopentenyl-diphosphate Delta-isomerase: AAY43_04670.
  5-Phospho-alpha-D-ribose 1-diphosphate <=> 1-(5-Phospho-D-ribosyl)-ATP. 1-(5-Phospho-D-ribosyl)-ATP + Diphosphate <=> ATP + 5-Phospho-alpha-D-ribose 1-diphosphate (R01071, EC 2.4.2.17). Catalysed by ATP phosphoribosyltransferase: AAY43_04030.
  N-(5'-Phospho-D-1'-ribulosylformimino)-5-amino-1-(5''-phospho-D-ribosyl)-4-imidazolecarboxamide <=> D-erythro-1-(Imidazol-4-yl)glycerol 3-phosphate. N-(5'-Phospho-D-1'-ribulosylformimino)-5-amino-1-(5''-phospho-D-ribosyl)-4-imidazolecarboxamide + L-Glutamine <=> D-erythro-1-(Imidazol-4-yl)glycerol 3-phosphate + 1-(5'-Phosphoribosyl)-5-amino-4-imidazolecarboxamide + L-Glutamate (R04558, EC 4.3.2.10). Catalysed by imidazole glycerol-phosphate synthase subunit HisH: hisH (AAY43_07520).
  L-Glutamate <=> L-Glutamyl-tRNA(Glu). tRNA(Glu) + L-Glutamate + ATP <=> L-Glutamyl-tRNA(Glu) + Diphosphate + AMP (R05578, EC 6.1.1.17). Catalysed by glutamyl-tRNA synthetase: gltX (AAY43_04565).
  Uroporphyrinogen III <=> Coproporphyrinogen III. Uroporphyrinogen III <=> Coproporphyrinogen III + 4 CO2 (R03197, EC 4.1.1.37). Catalysed by uroporphyrinogen decarboxylase: AAY43_00140.
  D-Ribulose 1,5-bisphosphate <=> 2-Phosphoglycolate + 3-Phospho-D-glycerate. D-Ribulose 1,5-bisphosphate + Oxygen <=> 3-Phospho-D-glycerate + 2-Phosphoglycolate (R03140, EC 4.1.1.39). Catalysed by ribulose-bisphosphate carboxylase large chain: AAY43_02030.
  Hydrogen peroxide <=> Oxygen. 2 Hydrogen peroxide <=> Oxygen + 2 H2O (R00009, EC 1.11.1.6). Catalysed by catalase: katE (AAY43_00345), AAY43_09595.
  D-Fructose 6-phosphate <=> D-Mannose 6-phosphate. D-Mannose 6-phosphate <=> D-Fructose 6-phosphate (R00772, EC 5.3.1.8). Catalysed by mannose-1-phosphate guanylyltransferase / mannose-6-phosphate isomerase: cpsB (AAY43_06010).
  D-Mannose 1-phosphate <=> GDP-mannose. GTP + D-Mannose 1-phosphate <=> Diphosphate + GDP-mannose (R00885, EC 2.7.7.13). Catalysed by mannose-1-phosphate guanylyltransferase / mannose-6-phosphate isomerase: cpsB.
  L-Aspartate <=> 4-Phospho-L-aspartate. ATP + L-Aspartate <=> ADP + 4-Phospho-L-aspartate (R00480, EC 2.7.2.4). Catalysed by aspartate kinase: AAY43_03595.
  2,3,4,5-Tetrahydrodipicolinate <=> LL-2,6-Diaminoheptanedioate. LL-2,6-Diaminoheptanedioate + 2-Oxoglutarate <=> 2,3,4,5-Tetrahydrodipicolinate + L-Glutamate + H2O (R07613, EC 2.6.1.83). Catalysed by LL-diaminopimelate aminotransferase: AAY43_10755.
  Acetyl-CoA + Oxaloacetate <=> Citrate. Citrate + CoA <=> Acetyl-CoA + H2O + Oxaloacetate (R00351, EC 2.3.3.3). Catalysed by citrate (Re)-synthase: AAY43_01775.
  Phenylpyruvate <=> L-Phenylalanine. L-Phenylalanine + 2-Oxoglutarate <=> Phenylpyruvate + L-Glutamate (R00694, EC 2.6.1.1). Catalysed by aspartate aminotransferase: AAY43_07135.
  trans,trans-Farnesyl diphosphate <=> di-trans,poly-cis-Undecaprenyl diphosphate. trans,trans-Farnesyl diphosphate + 8 Isopentenyl diphosphate <=> di-trans,poly-cis-Undecaprenyl diphosphate + 8 Diphosphate (R06447, EC 2.5.1.31). Catalysed by undecaprenyl diphosphate synthase: AAY43_02610.
  L-Aspartate <=> Oxaloacetate. L-Aspartate + 2-Oxoglutarate <=> Oxaloacetate + L-Glutamate (R00355, EC 2.6.1.1). Catalysed by aspartate aminotransferase: AAY43_07135.
  Glycerone phosphate <=> sn-Glycerol 1-phosphate. sn-Glycerol 1-phosphate + NAD+ <=> Glycerone phosphate + NADH + H+ (R05679, EC 1.1.1.261). Catalysed by glycerol-1-phosphate dehydrogenase [NAD(P)+]: egsA (AAY43_06310).
  CDP-2,3-bis-(O-geranylgeranyl)-sn-glycerol <=> 2,3-Bis-(O-geranylgeranyl)-sn-glycero-1-phospho-L-serine. CDP-2,3-bis-(O-geranylgeranyl)-sn-glycerol + L-Serine <=> CMP + 2,3-Bis-(O-geranylgeranyl)-sn-glycero-1-phospho-L-serine (R10255, EC 2.7.8.38). Catalysed by archaetidylserine synthase: AAY43_03535.
  Glycerone phosphate <=> sn-Glycerol 1-phosphate. sn-Glycerol 1-phosphate + NADP+ <=> Glycerone phosphate + NADPH + H+ (R05680, EC 1.1.1.261). Catalysed by glycerol-1-phosphate dehydrogenase [NAD(P)+]: egsA.
  Pyruvate <=> Acetyl-CoA. 2 Reduced ferredoxin + Acetyl-CoA + CO2 + 2 H+ <=> 2 Oxidized ferredoxin + Pyruvate + CoA (R01196, EC 1.2.7.1, 1.2.7.11). Catalysed by pyruvate ferredoxin oxidoreductase alpha subunit: porA (AAY43_03210); pyruvate ferredoxin oxidoreductase beta subunit: AAY43_03205; 2-oxoglutarate/2-oxoacid ferredoxin oxidoreductase subunit alpha: AAY43_06825.
  L-Tyrosine <=> 3-(4-Hydroxyphenyl)pyruvate. L-Tyrosine + 2-Oxoglutarate <=> 3-(4-Hydroxyphenyl)pyruvate + L-Glutamate (R00734, EC 2.6.1.1). Catalysed by aspartate aminotransferase: AAY43_07135.
  2-Oxoglutarate <=> (R)-2-Hydroxybutane-1,2,4-tricarboxylate. Acetyl-CoA + H2O + 2-Oxoglutarate <=> (R)-2-Hydroxybutane-1,2,4-tricarboxylate + CoA (R00271, EC 2.3.3.14). Catalysed by methanogen homocitrate synthase: aksA (AAY43_11655).
  (R)-2-Hydroxybutane-1,2,4-tricarboxylate <=> (Z)-But-1-ene-1,2,4-tricarboxylate. (R)-2-Hydroxybutane-1,2,4-tricarboxylate <=> (Z)-But-1-ene-1,2,4-tricarboxylate + H2O (R03444, EC 4.2.1.114). Catalysed by methanogen homoaconitase small subunit: AAY43_06060.
  2-Oxoglutarate <=> Succinyl-CoA. 2 Reduced ferredoxin + Succinyl-CoA + CO2 + 2 H+ <=> 2 Oxidized ferredoxin + 2-Oxoglutarate + CoA (R01197, EC 1.2.7.11, 1.2.7.3). Catalysed by 2-oxoglutarate/2-oxoacid ferredoxin oxidoreductase subunit alpha: AAY43_06825.
  Uroporphyrinogen I <=> Coproporphyrinogen I. Uroporphyrinogen I <=> Coproporphyrinogen I + 4 CO2 (R04972, EC 4.1.1.37). Catalysed by uroporphyrinogen decarboxylase: AAY43_00140.
  3-Phospho-D-glycerate <=> 3-Phosphonooxypyruvate. 3-Phospho-D-glycerate + NAD+ <=> 3-Phosphonooxypyruvate + NADH + H+ (R01513, EC 1.1.1.95). Catalysed by D-3-phosphoglycerate dehydrogenase / 2-oxoglutarate reductase: AAY43_04605.
  2-Oxo-5-methylthiopentanoic acid <=> Homomethionine. 2-Oxo-5-methylthiopentanoic acid + L-Amino acid <=> Homomethionine + 2-Oxo acid (R08622, EC 2.6.1.-). Catalysed by branched-chain amino acid aminotransferase: AAY43_01975.
  2-Phospho-D-glycerate <=> Phosphoenolpyruvate. 2-Phospho-D-glycerate <=> Phosphoenolpyruvate + H2O (R00658, EC 4.2.1.11). Catalysed by enolase 1/2/3: eno (AAY43_10975).
  ADP <=> ATP. ATP + H2O <=> ADP + Orthophosphate (R00086, EC 3.6.1.15). Catalysed by nucleoside-triphosphatase: AAY43_10275.
  D-Glyceraldehyde 3-phosphate <=> Glycerone phosphate (R01015, EC 5.3.1.1). Catalysed by triosephosphate isomerase (TIM): AAY43_02880.
  D-Fructose 6-phosphate <=> D-Fructose 1,6-bisphosphate. ADP + D-Fructose 6-phosphate <=> AMP + D-Fructose 1,6-bisphosphate (R05805, EC 2.7.1.146). Catalysed by ADP-dependent phosphofructokinase/glucokinase: AAY43_08490.
  alpha-D-Glucose 6-phosphate <=> beta-D-Glucose 6-phosphate (R02739, EC 5.3.1.9). Catalysed by glucose-6-phosphate isomerase, archaeal: AAY43_07895.
  alpha-D-Glucose 6-phosphate <=> beta-D-Fructose 6-phosphate (R02740, EC 5.3.1.9). Catalysed by glucose-6-phosphate isomerase, archaeal: AAY43_07895.
  alpha-D-Glucose 6-phosphate <=> D-Fructose 6-phosphate (R13199, EC 5.3.1.9). Catalysed by glucose-6-phosphate isomerase, archaeal: AAY43_07895.
  D-Glucose 6-phosphate <=> D-Fructose 6-phosphate (R00771, EC 5.3.1.9). Catalysed by glucose-6-phosphate isomerase, archaeal: AAY43_07895.
  Starch <=> D-Glucose 1-phosphate. Starch + Orthophosphate <=> Amylose + D-Glucose 1-phosphate (R02111, EC 2.4.1.1). Catalysed by glycogen phosphorylase: AAY43_10710.
  Starch <=> Maltose + Dextrin. Starch <=> Dextrin + Maltose (R02112, EC 3.2.1.1). Catalysed by alpha-amylase: AAY43_01255.
  Maltodextrin <=> Maltose. Maltodextrin + H2O <=> Maltose (R11262, EC 3.2.1.1). Catalysed by alpha-amylase: AAY43_01255.
  Succinate <=> Fumarate. Quinone + Succinate <=> Hydroquinone + Fumarate (R02164, EC 1.3.5.1). Catalysed by succinate dehydrogenase iron-sulfur subunit: AAY43_09335.
  IMP <=> 1-(5'-Phosphoribosyl)-5-formamido-4-imidazolecarboxamide. IMP + H2O <=> 1-(5'-Phosphoribosyl)-5-formamido-4-imidazolecarboxamide (R01127, EC 3.5.4.10). Catalysed by phosphoribosylaminoimidazolecarboxamide formyltransferase / IMP cyclohydrolase: AAY43_01365.
  L-Asparagine <=> L-Aspartate. ATP + L-Aspartate + L-Glutamine + H2O <=> AMP + Diphosphate + L-Asparagine + L-Glutamate (R00578, EC 6.3.5.4). Catalysed by asparagine synthase (glutamine-hydrolysing): AAY43_13065.
  L-Leucine <=> 4-Methyl-2-oxopentanoate. L-Leucine + 2-Oxoglutarate <=> 4-Methyl-2-oxopentanoate + L-Glutamate (R01090, EC 2.6.1.42). Catalysed by branched-chain amino acid aminotransferase: AAY43_01975.
  beta-D-Glucose <=> beta-D-Glucose 6-phosphate. beta-D-Glucose + ADP <=> beta-D-Glucose 6-phosphate + AMP (R09086, EC 2.7.1.147). Catalysed by ADP-dependent phosphofructokinase/glucokinase: AAY43_08490.
  5'-Phosphoribosyl-N-formylglycinamide <=> 2-(Formamido)-N1-(5'-phosphoribosyl)acetamidine. ATP + 5'-Phosphoribosyl-N-formylglycinamide + L-Glutamine + H2O <=> ADP + Orthophosphate + 2-(Formamido)-N1-(5'-phosphoribosyl)acetamidine + L-Glutamate (R04463, EC 6.3.5.3). Catalysed by phosphoribosylformylglycinamidine synthase subunit PurS: AAY43_09540; phosphoribosylformylglycinamidine synthase subunit PurL: AAY43_01250.
  1-(5'-Phosphoribosyl)-5-amino-4-(N-succinocarboxamide)-imidazole <=> 1-(5'-Phosphoribosyl)-5-amino-4-imidazolecarboxamide. 1-(5'-Phosphoribosyl)-5-amino-4-(N-succinocarboxamide)-imidazole <=> Fumarate + 1-(5'-Phosphoribosyl)-5-amino-4-imidazolecarboxamide (R04559, EC 4.3.2.2). Catalysed by adenylosuccinate lyase: AAY43_01550.
  1-(5'-Phosphoribosyl)-5-amino-4-imidazolecarboxamide <=> 1-(5'-Phosphoribosyl)-5-formamido-4-imidazolecarboxamide. 10-Formyltetrahydrofolate + 1-(5'-Phosphoribosyl)-5-amino-4-imidazolecarboxamide <=> Tetrahydrofolate + 1-(5'-Phosphoribosyl)-5-formamido-4-imidazolecarboxamide (R04560, EC 2.1.2.3). Catalysed by phosphoribosylaminoimidazolecarboxamide formyltransferase / IMP cyclohydrolase: AAY43_01365.
  Homoisocitrate <=> (Z)-But-1-ene-1,2,4-tricarboxylate. Homoisocitrate <=> (Z)-But-1-ene-1,2,4-tricarboxylate + H2O (R04371, EC 4.2.1.114). Catalysed by methanogen homoaconitase small subunit: AAY43_06060.
  alpha-D-Glucose <=> alpha-D-Glucose 6-phosphate. alpha-D-Glucose + ADP <=> alpha-D-Glucose 6-phosphate + AMP (R09085, EC 2.7.1.147). Catalysed by ADP-dependent phosphofructokinase/glucokinase: AAY43_08490.
  UDP-glucose <=> D-Glucose 1-phosphate. UTP + D-Glucose 1-phosphate <=> Diphosphate + UDP-glucose (R00289, EC 2.7.7.9). Catalysed by UTP--glucose-1-phosphate uridylyltransferase: AAY43_02395.

## Other genes on the map
  AAY43_04685: pyruvate phosphate dikinase [K01006; EC 2.7.9.1]

## Modules complete in this genome
  Valine/isoleucine biosynthesis, pyruvate => valine / 2-oxobutanoate => isoleucine (M00019)
  Tryptophan biosynthesis, chorismate => tryptophan (M00023)
  C10-C20 isoprenoid biosynthesis, bacteria (M00364)
  C10-C20 isoprenoid biosynthesis, archaea (M00365)
